One subsystem of Path2Models BMID000000141678, a genome-scale metabolic model of Rhodopseudomonas palustris (strain DX-1): 2 reactions and 4 genes.
The model assigns no subsystems; reactions are grouped by the KEGG pathway of their KEGG reaction, so a group may be only a fragment of its pathway. Arrows are two-way because the pipeline did not curate directions.

reaction | equation | compartment | EC | gene rule | PMID
FMNH2:NAD+ oxidoreductase | 2 H(+) + NADH(2-) + flavin mononucleotide <=> FMNH2 + NAD(+) | intracellular | 1.5.1.-, 1.5.1.29, 1.5.1.39, 1.5.1.41, 1.5.1.42 | MetaCyc_GHQR_4673_MONOMER or MetaCyc_GHQR_4928_MONOMER | -
FMNH2:NADP+ oxidoreductase | 2 H(+) + flavin mononucleotide + NADPH <=> FMNH2 + NADP(+) | intracellular | 1.5.1.-, 1.5.1.29, 1.5.1.38, 1.5.1.39 | MetaCyc_GHQR_296_MONOMER or MetaCyc_GHQR_2668_MONOMER | -

Genes: MetaCyc_GHQR_4673_MONOMER, MetaCyc_GHQR_4928_MONOMER, MetaCyc_GHQR_296_MONOMER, MetaCyc_GHQR_2668_MONOMER

Subsystem: Butirosin and neomycin biosynthesis